SRR9222242.asm1 (Gibbons-Lab/2021_microbiome_course_data): Energy Production and Conversion
Organism: an organism or community that the file does not name
7 reactions and 7 genes.
The model file names no subsystems; reactions are grouped by the subsystem or pathway that their identifiers have in BiGG, VMH, KEGG or MetaCyc, so a group may be only a fragment of its pathway.

1. Salicin 6-phosphate glucohydrolase
   H2O + Salicin 6-phosphate <-> 2-(Hydroxymethyl)phenol + Beta D glucose 6 phosphate  (cytosol)
   Genes: k141_11_41

2. Acetolactate synthase, EC 2.2.1.6
   H+ + Pyruvate + Thiamine diphosphate -> CO2 + Hydroxy ethyl Thiamin diphosphate  (cytosol)
   Genes: k141_104_18 and k141_104_19

3. FADH2 dehydrogenase (menaquinone 7 as acceptor)
   FADH2 + Menaquinone 7 -> FAD + Menaquinol 7  (cytosol)
   Genes: k141_5_43

4. Glyceraldehyde-3-phosphate dehydrogenase
   Glyceraldehyde 3-phosphate + NAD+ + Phosphate -> 3-Phospho-D-glyceroyl phosphate + NADH + H+  (cytosol)
   Genes: k141_17_75

5. Isocitrate:NADP+ oxidoreductase (decarboxylating)
   Isocitrate + NADP+ <-> H+ + NADPH + Oxalosuccinate  (cytosol)
   Genes: k141_113_27

6. Oxalosuccinate carboxy-lyase (2-oxoglutarate-forming)
   H+ + Oxalosuccinate -> 2-Oxoglutarate + CO2  (cytosol)
   Genes: k141_113_27

7. Phosphofructokinase (s7p)
   ATP + Sedoheptulose 7-phosphate -> ADP + Sedoheptulose 1,7-bisphosphate + H+  (cytosol)
   Genes: k141_69_23